Biotin metabolism in Enterococcus faecalis R712
Subsystem of 699186.6 (emmamglass/PATHGENN), a genome-scale metabolic model of Enterococcus faecalis R712. It holds 4 reactions and 4 genes.
The model file names no subsystems; reactions are grouped by the subsystem or pathway that their identifiers have in BiGG, VMH, KEGG or MetaCyc, so a group may be only a fragment of its pathway.
Gene identifiers with a prefix, such as efa:EF3240, appear to be sequence matches in KEGG and can belong to other species.

1. Biotin:CoA ligase (AMP-forming), EC 6.2.1.11, 6.3.4.10, 6.3.4.11
   BIOT + ATP → Biotinyl-5-AMP + PPi  (cytosol)
   Genes: efa:EF3240 or wci:WS105_0555

2. Biotinyl-5'-AMP:apo-[carboxylase] ligase (AMP-forming), EC 6.3.4.10, 6.3.4.11, 6.3.4.15
   Apo-[carboxylase] + Biotinyl-5-AMP ⇌ AMP + 2 H+ + Holo-[carboxylase]  (cytosol)
   Genes: efa:EF3240 or wci:WS105_0555

3. S-Adenosyl-L-Methionine:Malonyl-Coa O-Methyltransferase, EC 2.1.1.197
   S-Adenosyl-L-methionine + Malonyl-CoA ⇌ Malonyl-CoA methyl ester + S-Adenosyl-homocysteine  (cytosol)
   Genes: vha:VIBHAR_01809

4. 7,8-Diaminononanoate:carbon-dioxide cyclo-ligase, EC 6.3.3.3
   7-8-Diaminononanoate + ATP + CO2 → Dethiobiotin + ADP + Phosphate + 3 H+  (cytosol)
   Genes: sgl:SG1466